One subsystem of 45254.7 (emmamglass/ProbioticsAndWomensHealth), a genome-scale metabolic model of Indolivaga capnocytophagoides: 3 reactions and 4 genes.
The model file names no subsystems; reactions are grouped by the subsystem or pathway that their identifiers have in BiGG, VMH, KEGG or MetaCyc, so a group may be only a fragment of its pathway.
Gene identifiers with a prefix, such as pgn:PGN_1131, appear to be sequence matches in KEGG and can belong to other species.

1. octanoyl-[acp]:protein N6-octanoyltransferase, EC 2.3.1.181
   Apoprotein + Octanoyl-ACP ⇌ Protein N6-(octanoyl)lysine + ACP + H+  (cytosol)
   Genes: pgn:PGN_1131 or bdo:EL88_08185

2. ATP:lipoate adenylyltransferase, EC 2.7.7.63
   (R)-Lipoic acid + ATP → PPi + Lipoyl-AMP  (cytosol)
   Genes: dys:G7050_00580 or dys:G7050_00550

3. rxn07585, EC 2.7.7.63
   Lipoyl-AMP + Apoprotein ⇌ Protein N6-(lipoyl)lysine + AMP + 2 H+  (cytosol)
   Genes: dys:G7050_00580 or dys:G7050_00550

Subsystem: Lipoic acid metabolism